EMBL GEMs Eremococcus coleocola DSM 15696: genome-scale metabolic model of Eremococcus coleocola DSM 15696
Built automatically with CarveMe from the RefSeq genome (Machado et al. 2018, PMID 30192979).

The model has 971 reactions, 760 metabolites and 370 genes. Metabolites by compartment: cytosol 566, extracellular space 122, periplasm 72.
The model file names no subsystems; reactions are grouped by the subsystem or pathway that their identifiers have in BiGG, VMH, KEGG or MetaCyc, so a group may be only a fragment of its pathway.

Subsystems (reactions, genes):
- Exchange and demand reactions: 122, 0
- Glycerophospholipid metabolism: 85, 7
- Cell Envelope Biosynthesis: 79, 24
- Alternate Carbon Metabolism: 72, 46
- Nucleotide Salvage Pathway: 64, 30
- Transport: 63, 65
- Cofactor and Prosthetic Group Biosynthesis: 58, 40
- Transport, Inner Membrane: 42, 17
- Membrane Lipid Metabolism: 35, 10
- Transport, extracellular: 32, 8
- Transport, Outer Membrane Porin: 23, 1
- Glycolysis / Gluconeogenesis: 20, 24
- Inorganic Ion Transport and Metabolism: 15, 5
- Methionine Metabolism: 12, 7
- Pentose phosphate pathway: 12, 13
- Reactions with no subsystem: 11, 7
- Tyrosine, Tryptophan, and Phenylalanine Metabolism: 10, 4
- Arginine and proline metabolism: 9, 4
- Pyruvate metabolism: 9, 7
- Membrane Metabolism: 9, 0
- Folate Metabolism: 8, 3
- Cysteine Metabolism: 7, 4
- Murein Recycling: 6, 1
- Nucleotides and nucleic acids: 6, 2
- Methylglyoxal Metabolism: 6, 4
- Sterol Biosynthesis: 6, 3
- Valine, leucine and isoleucine degradation: 6, 6
- Purine and Pyrimidine Biosynthesis: 6, 7
- Transport, Outer Membrane: 5, 1
- Oxidative Phosphorylation: 5, 5
- Fatty Acid Metabolism: 5, 0
- Glycine and Serine Metabolism: 5, 4
- Carbohydrates and related molecules: 4, 3
- Butanoate metabolism: 4, 4
- Vitamins and Cofactor Biosynthesis: 4, 2
- Amino acids and related molecules: 4, 2
- NAD Metabolism: 4, 3
- Lipids: 3, 1
- TCA cycle: 3, 2
- Alanine and Aspartate Metabolism: 3, 4
- Glycerolipid metabolism: 3, 3
- Sulfur metabolism: 3, 1
- Glycine, serine and threonine metabolism: 3, 0
- Starch and sucrose metabolism: 3, 2
- Glutamate metabolism: 3, 2
- Glyoxylate and dicarboxylate metabolism: 3, 2
- Pyrimidine metabolism: 3, 2
- Murein Biosynthesis: 3, 3
- Threonine and Lysine Metabolism: 3, 2
- PHAs Metabolism: 2, 0
- Fatty Acid Degradation: 2, 1
- Nucleotide Metabolism: 2, 2
- Aromatic Compound degradation: 2, 0
- Nitrogen metabolism: 2, 1
- Membrane bioenergetics: 2, 3
- Purine metabolism: 2, 2
- Polyprenyl Metabolism: 2, 1
- Fructose and mannose metabolism: 2, 3
- Galactose metabolism: 2, 0
- Valine, leucine, and isoleucine metabolism: 2, 0
- Histidine metabolism: 2, 1
- Biomass and maintenance functions: 2, 3
- Central Metabolism: 2, 3
- Amino Acid Metabolism: 2, 1
- Anaplerotic Reactions: 2, 3
- Pentose and glucuronate interconversions: 2, 1
- Benzoate degradation: 1, 2
- Urea cycle and metabolism of amino groups: 1, 1
- Aminosugars metabolism: 1, 0
- Pyruvate Met: 1, 1
- Nucleotides: 1, 1
- Citric Acid Cycle: 1, 0
- ARG transport: 1, 1
- Alternate Carbon and Nitrogen source, Amines and Polyamines Metabolism: 1, 0
- Secondary transporters: 1, 0
- Other Amino Acid Metabolism: 1, 1
- Phenylacetyl-CoA pathway: 1, 3
- Fatty acid synthesis: 1, 0
- One carbon pool by folate: 1, 0
- Glyoxylate Metabolism: 1, 1
- Calvin cycle/Pentose phosphate pathway: 1, 1
- Glutathione metabolism: 1, 1
- 1 2 Propanediol Catabolism: 1, 0
- Nicotinate and nicotinamide metabolism: 1, 1
- Photorespiration/Glyoxylate Degredation: 1, 0
- Phenylalanine metabolism: 1, 0
- Propanoate metabolism: 1, 1
- Respiration: 1, 1
- Starch metabolism: 1, 1
- Cofactor and Prosthetic Group Metabolism: 1, 3
- ATP-driven transport: 1, 5
- Glycine, serine, alanine, and threonine metabolism: 1, 1
- Thiamine metabolism: 1, 1
- Tryptophan metabolism: 1, 2

Biomass reaction Biomass reaction: 0.000215957 10-Formyltetrahydrofolate + 0.497466 L-Alanine + 0.000215957 S-Adenosyl-L-methionine + 0.286451 L-Arginine + 0.233442 L-Asparagine + 0.233442 L-Aspartate + 52.4155 ATP + 0.00504062 Calcium + 0.00504062 Chloride + 0.000557809 Coenzyme A + 9.68419e-05 Co2+ + 0.129292 CTP + 0.000686609 Cu2+ + 0.0886878 L-Cysteine + 0.0253397 DATP + 0.0261638 DCTP + 0.0261638 DGTP + 0.0253397 DTTP + 0.000215957 Flavin adenine dinucleotide oxidized + 0.00650293 Fe2+ + 0.00756142 Fe3+ + 0.254849 L-Glutamine + 0.254849 L-Glutamate + 0.59329 Glycine + 0.208303 GTP + 47.0666 H2O + 0.0917461 L-Histidine + 0.281354 L-Isoleucine + 0.189029 Potassium + 0.436303 L-Leucine + 0.332324 L-Lysine + 0.148832 L-Methionine + 0.00840103 Magnesium + 0.000215957 5,10-Methylenetetrahydrofolate + 0.000669178 Mn2+ + 9.68419e-05 Menaquinol 8 + 0.00177318 Nicotinamide adenine dinucleotide + 0.000432883 Nicotinamide adenine dinucleotide phosphate + 0.179414 L-Phenylalanine + 0.214074 L-Proline + 0.000215957 Pyridoxal 5'-phosphate + 0.000215957 Riboflavin + 0.208977 L-Serine + 0.004201 Sulfate + 0.000215957 5,6,7,8-Tetrahydrofolate + 0.000215957 Thiamine diphosphate + 0.245675 L-Threonine + 0.0550478 L-Tryptophan + 0.133541 L-Tyrosine + 0.0968419 Undecaprenyl-diphospho-N-acetylmuramoyl-(N-acetylglucosamine)-L-ala-D-glu-meso-2,6-diaminopimeloyl-D-ala-D-ala + 0.139553 UTP + 0.409798 L-Valine + 0.000330231 Zinc => 52.2462 ADP + 52.2462 H+ + 52.242 Phosphate + 0.749462 Diphosphate